Phosphatidylethanolamine Biosynthesis PE(16:0/20:4(5Z,8Z,11Z,14Z)) (SMP0082331, PW083349)

Organism: Bos taurus
Category: Metabolite Pathway / Metabolic
Propagated by homology from SMP0015160

Description
Phosphatidylethanolamines (PE) are a class of phospholipids that incorporate a phosphoric acid headgroup into a diacylglycerol backbone. They are the second most abundant phospholipid in eukaryotic cell membranes, and contrary to phosphatidylcholine, it is concentrated with phosphatidylserine in the cell membrane's inner leaflet. In the visualization, all enzymes that are dark green in colour are membrane-localized. The first pathway synthesizes phosphatidylethanolamine from ethanolamine via the Kennedy pathway. First, the cytosol-localized enzyme choline/ethanolamine kinase catalyzes the conversion of choline into phosphocholine. Second, choline-phosphate cytidylyltransferase, localized to the endoplasmic reticulum membrane, catalyzes the conversion of phosphocholine to CDP-choline. Last, choline/ethanolaminephosphotransferase catalyzes phosphatidylcholine biosynthesis from CDP-choline. It requires either magnesium or manganese ions as cofactors. Phosphatidylethanolamine is also synthesized from phosphatidylserine at the mitochondrial inner membrane by phosphatidylserine decarboxylase. Phosphatidylserine, itself, is synthesized using a base-exchange reaction with phosphatidylcholine. This reaction is catalyzed by phosphatidylserine synthase which is located in the endoplasmic reticulum membrane.

Steps
1. L-Serine + PC(16:0/20:4(5Z,8Z,11Z,14Z)) => Choline + PS(16:0/20:4(5Z,8Z,11Z,14Z)); catalyst: Phosphatidylserine synthase 1 (PTDSS1); EC 2.7.8.-
2. Transport: PS(16:0/20:4(5Z,8Z,11Z,14Z)) [Endoplasmic Reticulum Membrane] => PS(16:0/20:4(5Z,8Z,11Z,14Z)) [Mitochondrial Inner Membrane]
3. PS(16:0/20:4(5Z,8Z,11Z,14Z)) => PE(16:0/20:4(5Z,8Z,11Z,14Z)) + Carbon dioxide; catalyst: Phosphatidylserine decarboxylase proenzyme, mitochondrial (PISD)
4. Transport: PE(16:0/20:4(5Z,8Z,11Z,14Z)) [Endoplasmic Reticulum Membrane] => PE(16:0/20:4(5Z,8Z,11Z,14Z)) [Mitochondrial Inner Membrane]
5. Ethanolamine + Adenosine triphosphate => Adenosine diphosphate + Hydrogen Ion + O-Phosphoethanolamine; catalyst: Choline kinase alpha (CHKA); EC 2.7.1.82
6. Cytidine triphosphate + O-Phosphoethanolamine => CDP-Ethanolamine + Pyrophosphate; catalyst: Ethanolamine-phosphate cytidylyltransferase (PCYT2); EC 2.7.7.14
7. CDP-Ethanolamine + DG(16:0/20:4(5Z,8Z,11Z,14Z)/0:0) => Cytidine monophosphate + PE(16:0/20:4(5Z,8Z,11Z,14Z)); catalyst: Ethanolaminephosphotransferase 1 (SELENOI)

Linked pathways
Phosphatidylcholine Biosynthesis via PC(16:0/20:4(5Z,8Z,11Z,14Z))

Proteins
Phosphatidylserine decarboxylase proenzyme, mitochondrial (PISD, Q58DH2); Ethanolamine-phosphate cytidylyltransferase (PCYT2, Q5EA75); Choline kinase alpha (CHKA, F1MI39); Phosphatidylserine synthase 1 (PTDSS1, Q2KHY9); Ethanolaminephosphotransferase 1 (SELENOI, Q17QM4)

Metabolites
Adenosine diphosphate; Adenosine triphosphate; CDP-Ethanolamine; Carbon dioxide; Choline; Cytidine monophosphate; Cytidine triphosphate; DG(16:0/20:4(5Z,8Z,11Z,14Z)/0:0); Ethanolamine; Hydrogen Ion; L-Serine; O-Phosphoethanolamine; PC(16:0/20:4(5Z,8Z,11Z,14Z)); PE(16:0/20:4(5Z,8Z,11Z,14Z)); PS(16:0/20:4(5Z,8Z,11Z,14Z)); Pyrophosphate

References
PMID 19393038, PMID 16305752, PMID 6859873